GCF_964063155.1_Pediococcus_parvulus_IOEB-9646_protein_gapfilled_noO2_appliedMedium (Shinzen31/models_gapfilled): Glycolysis / Gluconeogenesis
Organism: an organism or community that the file does not name
11 reactions and 21 genes.
The model file names no subsystems; reactions are grouped by the subsystem or pathway that their identifiers have in BiGG, VMH, KEGG or MetaCyc, so a group may be only a fragment of its pathway.

1. D-glyceraldehyde-3-phosphate aldose-ketose-isomerase (rxn00747_c0), EC 5.3.1.1
   Glyceraldehyde3-phosphate ⇌ Glycerone-phosphate  (cytosol)
   Genes: WP_057784283.1

2. 2-phospho-D-glycerate hydro-lyase (phosphoenolpyruvate-forming) (rxn00459_c0), EC 4.2.1.11
   2-Phospho-D-glycerate ⇌ H2O + Phosphoenolpyruvate  (cytosol)
   Genes: WP_057784285.1

3. Ethanol:NAD+ oxidoreductase (rxn00543_c0), EC 1.1.1.1, 1.1.1.71
   Ethanol + NAD ⇌ Acetaldehyde + NADH + H+  (cytosol)
   Genes: WP_367365770.1 or WP_367365981.1 or WP_367366009.1 or WP_260274887.1

4. Salicin 6-phosphate glucohydrolase (rxn03482_c0), EC 3.2.1.86
   H2O + Salicin-6P → Saligenin + beta-D-Glucose 6-phosphate  (cytosol)
   Genes: WP_367366087.1 or WP_068807228.1 or WP_367365554.1 or WP_057783367.1 or WP_068805696.1 or WP_057783358.1

5. beta-D-Glucose 6-phosphate ketol-isomerase (rxn02380_c0), EC 5.3.1.9
   beta-D-Glucose 6-phosphate ⇌ D-fructose-6-phosphate  (cytosol)
   Genes: WP_057784670.1

6. Arbutin 6-phosphate glucohydrolase (rxn03481_c0), EC 3.2.1.86
   H2O + Arbutin-6P → Quinol + beta-D-Glucose 6-phosphate  (cytosol)
   Genes: WP_367366087.1 or WP_068807228.1 or WP_367365554.1 or WP_057783367.1 or WP_068805696.1 or WP_057783358.1

7. (S)-Lactate:NAD+ oxidoreductase (rxn00499_c0), EC 1.1.1.27
   NAD + L-Lactate ⇌ NADH + Pyruvate + H+  (cytosol)
   Genes: WP_057783563.1 or WP_057783846.1

8. ATP:pyruvate 2-O-phosphotransferase (rxn00148_c0), EC 2.7.1.40
   ATP + Pyruvate → ADP + Phosphoenolpyruvate + H+  (cytosol)
   Genes: WP_057782267.1

9. 2-Phospho-D-glycerate 2,3-phosphomutase (rxn01106_c0), EC 5.4.2.1, 5.4.2.11, 5.4.2.12
   2-Phospho-D-glycerate ⇌ 3-Phosphoglycerate  (cytosol)
   Genes: WP_367365654.1 or WP_057784028.1

10. ATP:3-phospho-D-glycerate 1-phosphotransferase (rxn01100_c0), EC 2.7.2.3
   ATP + 3-Phosphoglycerate ⇌ 1,3-Bisphospho-D-glycerate + ADP  (cytosol)
   Genes: WP_057784281.1

11. D-Glyceraldehyde-3-phosphate:NAD+ oxidoreductase(phosphorylating) (rxn00781_c0), EC 1.2.1.12, 1.2.1.59
   NAD + Phosphate + Glyceraldehyde3-phosphate ⇌ NADH + H+ + 1,3-Bisphospho-D-glycerate  (cytosol)
   Genes: WP_057806716.1 or WP_367365719.1